Taurine and hypotaurine metabolism in Aeromonas veronii AER39
Subsystem of AGORA2 Aeromonas veronii AER39, a genome-scale metabolic model of Aeromonas veronii AER39, version 2.01. It holds 3 reactions and 5 genes.

- L-cysteate(1-) + H+ => CO2 + Taurine in the cytosol. 3-Sulfoalanine Carboxy-Lyase (EC 4.1.1.15, 4.1.1.29), encoded by WP_005334405.1. Rhea 25224; KEGG R01682; MetaNetX MNXR101032.
- L-arginine + Taurine <=> Ornithine + Taurocyamine in the cytosol. L-arginine:taurine amidinotransferase, encoded by HMPREF1167_RS02730 or WP_005338545.1 or HMPREF1167_RS13865.
- H2O + Hypotaurine + NAD+ <=> H+ + NADH + Taurine in the cytosol. Hypotaurine:NAD+ Oxidoreductase, encoded by WP_005339280.1. MetaNetX MNXR105333.

Genes: WP_005334405.1, HMPREF1167_RS02730, WP_005338545.1, HMPREF1167_RS13865, WP_005339280.1